Lactobacillus acidophilus NCFM (Tjmoutinho/Lactobacillus): One carbon pool by folate
Organism: Lactobacillus acidophilus NCFM
10 reactions and 7 genes.
The model file names no subsystems; reactions are grouped by the subsystem or pathway that their identifiers have in BiGG, VMH, KEGG or MetaCyc, so a group may be only a fragment of its pathway.

- NADP + 5-10-Methylenetetrahydrofolate <-> NADPH + 5-10-Methenyltetrahydrofolate in the cytosol. 5,10-methylenetetrahydrofolate:NADP+ oxidoreductase (EC 1.5.1.5), encoded by 272621_._13_._peg_._1260 and 272621_._13_._peg_._1260.
- H2O + 5-10-Methenyltetrahydrofolate <-> H+ + 10-Formyltetrahydrofolate in the cytosol. 5,10-Methenyltetrahydrofolate 5-hydrolase(decyclizing) (EC 3.5.4.9), encoded by (272621_._13_._peg_._1094 or 272621_._13_._peg_._1484) or (272621_._13_._peg_._1260 and 272621_._13_._peg_._1260).
- ATP + Formate + Tetrahydrofolate <-> ADP + Phosphate + 10-Formyltetrahydrofolate in the cytosol. Formate:tetrahydrofolate ligase (ADP-forming) (EC 6.3.4.3), encoded by 272621_._13_._peg_._1094 or 272621_._13_._peg_._1484.
- 2 H+ + Tetrahydrofolate + N-Formyl-GAR <-> H2O + 5-10-Methenyltetrahydrofolate + GAR in the cytosol. rxn03005 (EC 2.1.2.2), encoded by 272621_._13_._peg_._1475.
- H2O + 5-10-Methenyltetrahydrofolate <-> H+ + 5-Formyltetrahydrofolate in the cytosol. S-Aminomethyldihydrolipoylprotein:(6S)-tetrahydrofolate aminomethyltransferase (ammonia-forming) (EC 2.1.2.10), encoded by 272621_._13_._peg_._1475.
- L-Glutamate + 5-Formyltetrahydrofolate <-> H+ + Tetrahydrofolate + N-Formyl-L-glutamate in the cytosol. 5-Formyltetrahydrofolate:L-glutamate N-formiminotransferase (EC 2.1.2.5), encoded by 272621_._13_._peg_._1250.
- NADP + Tetrahydrofolate <-> NADPH + H+ + Dihydrofolate in the cytosol. 5,6,7,8-Tetrahydrofolate:NADP+ oxidoreductase (EC 1.5.1.3), encoded by 272621_._13_._peg_._860.
- NADP + Dihydrofolate <-> NADPH + H+ + Folate in the cytosol. Dihydrofolate:NADP+ oxidoreductase (EC 1.5.1.3), encoded by 272621_._13_._peg_._860.
- ATP + 5-Formyltetrahydrofolate -> ADP + Phosphate + 5-10-Methenyltetrahydrofolate in the cytosol. 5-Formyltetrahydrofolate cyclo-ligase (ADP-forming) (EC 6.3.3.2), encoded by 272621_._13_._peg_._1429.
- NADH + H+ + 5-10-Methylenetetrahydrofolate -> NAD + 5-Methyltetrahydrofolate in the cytosol. 5-methyltetrahydrofolate:NAD+ oxidoreductase (EC 1.5.1.20), no gene assigned.

Genes: 272621_._13_._peg_._1260, 272621_._13_._peg_._1250, 272621_._13_._peg_._1094, 272621_._13_._peg_._1484, 272621_._13_._peg_._1429, 272621_._13_._peg_._1475, 272621_._13_._peg_._860